Organism: Bos taurus
Category: Metabolite Pathway / Metabolic
Propagated by homology from SMP0016891

Summary
A triglyceride (TG, triacylglycerol, TAG, or triacylglyceride) is an ester derived from glycerol and three fatty acids. Triglycerides are the main constituents of body fat in humans and other animals, as well as vegetable fat. They are also present in the blood to enable the bidirectional transference of adipose fat and blood glucose from the liver, and are a major component of human skin oils. (Wikipedia) De novo biosynthesis of triglycerides is also known as the phosphatidic acid pathway, and it is mainly associated with the liver and adipose tissue. All membrane-localized enzymes are coloured dark green in the image. First, dihydroxyacetone phosphate (or glycerone phosphate) from glycolysis is used by the cytosolic enzyme glycerol-3-phosphate dehydrogenase [NAD(+)] to synthesize sn-glycerol 3-phosphate. Second, the mitochondrial outer membrane enzyme glycerol-3-phosphate acyltransferase esterifies an acyl-group to the sn-1 position of sn-glycerol 3-phosphate to form 1-acyl-sn-glycerol 3-phosphate (lysophosphatidic acid or LPA). The next three steps are localized to the endoplasmic reticulum membrane. The enzyme 1-acyl-sn-glycerol-3-phosphate acyltransferase converts LPA into phosphatidic acid (1,2-diacyl-sn-glycerol 3-phosphate) by esterifying an acyl-group to the sn-2 position of the glycerol backbone. Next, magnesium-dependent phosphatidate phosphatase catalyzes the conversion of phosphatidic acid into diacylglycerol. Last, the enzyme diacylglycerol O-acyltransferase synthesizes triacylglycerol from diacylglycerol and a fatty acyl-CoA.

Reactions among these elements
1. Dihydroxyacetone phosphate + NADH => Glycerol 3-phosphate + NAD; catalysed by Glycerol-3-phosphate dehydrogenase [NAD(+)], cytoplasmic (GPD1)
2. Tetradecanoyl-CoA  + Glycerol 3-phosphate => Coenzyme A + LysoPA(14:0/0:0); catalysed by Glycerol-3-phosphate acyltransferase (GNPAT), glycerol-3-phosphate acyltransferase
3. LysoPA(14:0/0:0) + Clupanodonoyl-CoA => Coenzyme A + PA(14:0/22:5(7Z,10Z,13Z,16Z,19Z)); catalysed by 1-Acyl-sn-glycerol-3-phosphate acyltransferase (AGPAT1)
4. PA(14:0/22:5(7Z,10Z,13Z,16Z,19Z)) + Water => DG(14:0/22:5(7Z,10Z,13Z,16Z,19Z)/0:0) + Phosphate; catalysed by Phosphatidate phosphatase
5. DG(14:0/22:5(7Z,10Z,13Z,16Z,19Z)/0:0) + Stearidonoyl-CoA => TG(14:0/22:5(7Z,10Z,13Z,16Z,19Z)/18:4(6Z,9Z,12Z,15Z)) + Coenzyme A; catalysed by Diacylglycerol O-acyltransferase

Proteins
Glycerol-3-phosphate dehydrogenase [NAD(+)], cytoplasmic (GPD1, Q5EA88)

Metabolites
Clupanodonoyl-CoA; Coenzyme A; DG(14:0/22:5(7Z,10Z,13Z,16Z,19Z)/0:0); Dihydroxyacetone phosphate; Glycerol 3-phosphate; Hydrogen Ion; LysoPA(14:0/0:0); NAD; NADH; PA(14:0/22:5(7Z,10Z,13Z,16Z,19Z)); Phosphate; Stearidonoyl-CoA; Tetradecanoyl-CoA ; TG(14:0/22:5(7Z,10Z,13Z,16Z,19Z)/18:4(6Z,9Z,12Z,15Z)); Water

References
PMID 16305752, PMID 16276094, PMID 11860120, PMID 19393038, PMID 11827942, PMID 12077321

Pathway: De Novo Triacylglycerol Biosynthesis TG(14:0/22:5(7Z,10Z,13Z,16Z,19Z)/18:4(6Z,9Z,12Z,15Z)) (SMP0151391, PW153060)